Pathway: Metabolic pathways - Streptomyces venezuelae (part 4 of 10)
KEGG pathway sve01100
Organism: Streptomyces venezuelae (Prokaryotes > Bacteria > Actinomycetota > Streptomyces)
Derived from the reference map by orthology, which does not show that the pathway is active here.

Lipoic acid biosynthesis, plants and bacteria, octanoyl-ACP => dihydrolipoyl-E2/H (module M00881, complete in this genome):
(2) [Lipoyl-carrier protein E2]-N6-octanoyl-L-lysine <=> Enzyme N6-(dihydrolipoyl)lysine. [Lipoyl-carrier protein E2]-N6-octanoyl-L-lysine + [Fe-S] cluster scaffold protein carrying a [4Fe-4S]2+ cluster + 2 S-Adenosyl-L-methionine + 2 Reduced [2Fe-2S] ferredoxin + 8 H+ <=> Enzyme N6-(dihydrolipoyl)lysine + [Fe-S] cluster scaffold protein + 2 Hydrogen sulfide + 4 Fe2+ + 2 L-Methionine + 2 5'-Deoxyadenosine + 2 Oxidized [2Fe-2S] ferredoxin (R12423, EC 2.8.1.8). Catalysed by lipoyl synthase: SVEN_1859.
(3) From the substrate of step 1: Octanoyl-[acp] <=> [Glycine cleavage system H]-N6-octanoyl-L-lysine. Octanoyl-[acp] + Glycine cleavage system H <=> [Glycine cleavage system H]-N6-octanoyl-L-lysine + Acyl-carrier protein (R12428, EC 2.3.1.181). Catalysed by lipoyl(octanoyl) transferase: SVEN_1858.
(4) [Glycine cleavage system H]-N6-octanoyl-L-lysine <=> Dihydrolipoylprotein. [Glycine cleavage system H]-N6-octanoyl-L-lysine + [Fe-S] cluster scaffold protein carrying a [4Fe-4S]2+ cluster + 2 S-Adenosyl-L-methionine + 2 Reduced [2Fe-2S] ferredoxin + 8 H+ <=> Dihydrolipoylprotein + [Fe-S] cluster scaffold protein + 2 Hydrogen sulfide + 4 Fe2+ + 2 L-Methionine + 2 5'-Deoxyadenosine + 2 Oxidized [2Fe-2S] ferredoxin (R12424, EC 2.8.1.8). Catalysed by lipoyl synthase: SVEN_1859.

Proline metabolism (module M00972, complete in this genome):
(1) L-Ornithine <=> L-Glutamate 5-semialdehyde. L-Ornithine + 2-Oxoglutarate <=> L-Glutamate 5-semialdehyde + L-Glutamate (R00667, EC 2.6.1.13). Catalysed by ornithine--oxo-acid transaminase: SVEN_4510, SVEN_6454.
(2) L-Glutamate 5-semialdehyde <=> (S)-1-Pyrroline-5-carboxylate. L-Glutamate 5-semialdehyde <=> (S)-1-Pyrroline-5-carboxylate + H2O (R03314). Non-enzymatic.
(3) (S)-1-Pyrroline-5-carboxylate <=> L-Proline. L-Proline + NAD+ <=> (S)-1-Pyrroline-5-carboxylate + NADH + H+ (R01248, EC 1.5.1.2). Catalysed by pyrroline-5-carboxylate reductase: SVEN_3198. Alternatively: L-Proline + NADP+ <=> (S)-1-Pyrroline-5-carboxylate + NADPH + H+ (R01251, EC 1.5.1.2). Catalysed by pyrroline-5-carboxylate reductase: SVEN_3198.
(4) L-Proline <=> (S)-1-Pyrroline-5-carboxylate. L-Proline + Quinone <=> (S)-1-Pyrroline-5-carboxylate + Hydroquinone (R01253, EC 1.5.5.2). Catalysed by proline dehydrogenase: SVEN_5196.

Serine biosynthesis, glycerate-3P => serine (module M00020, complete in this genome):
(1) 3-Phospho-D-glycerate <=> 3-Phosphonooxypyruvate. 3-Phospho-D-glycerate + NAD+ <=> 3-Phosphonooxypyruvate + NADH + H+ (R01513, EC 1.1.1.95). Catalysed by D-3-phosphoglycerate dehydrogenase / 2-oxoglutarate reductase: SVEN_5191.
(2) 3-Phosphonooxypyruvate <=> O-Phospho-L-serine. O-Phospho-L-serine + 2-Oxoglutarate <=> 3-Phosphonooxypyruvate + L-Glutamate (R04173, EC 2.6.1.52). Catalysed by phosphoserine aminotransferase: SVEN_4162.
(3) O-Phospho-L-serine <=> L-Serine. O-Phospho-L-serine + H2O <=> L-Serine + Orthophosphate (R00582, EC 3.1.3.3). Catalysed by phosphoserine phosphatase: SVEN_1442, SVEN_3695.

C10-C20 isoprenoid biosynthesis, bacteria (module M00364, complete in this genome):
(1) Dimethylallyl diphosphate + Isopentenyl diphosphate <=> Geranyl diphosphate. Dimethylallyl diphosphate + Isopentenyl diphosphate <=> Diphosphate + Geranyl diphosphate (R01658, EC 2.5.1.1). Catalysed by geranylgeranyl diphosphate synthase, type I: Dimethylallyltransferase (SVEN_0055), SVEN_4915, Octaprenyl-diphosphate synthase (SVEN_6450).
(2) Geranyl diphosphate + Isopentenyl diphosphate <=> trans,trans-Farnesyl diphosphate. Geranyl diphosphate + Isopentenyl diphosphate <=> Diphosphate + trans,trans-Farnesyl diphosphate (R02003, EC 2.5.1.10). Catalysed by geranylgeranyl diphosphate synthase, type I: Dimethylallyltransferase, SVEN_4915, Octaprenyl-diphosphate synthase.
(3) trans,trans-Farnesyl diphosphate + Isopentenyl diphosphate <=> Geranylgeranyl diphosphate. trans,trans-Farnesyl diphosphate + Isopentenyl diphosphate <=> Diphosphate + Geranylgeranyl diphosphate (R02061, EC 2.5.1.29). Catalysed by geranylgeranyl diphosphate synthase, type I: Dimethylallyltransferase, SVEN_4915, Octaprenyl-diphosphate synthase.

Proline biosynthesis, glutamate => proline (module M00015, complete in this genome):
(1) L-Glutamate <=> L-Glutamyl 5-phosphate. ATP + L-Glutamate <=> ADP + L-Glutamyl 5-phosphate (R00239, EC 2.7.2.11). Catalysed by glutamate 5-kinase: SVEN_2369.
(2) L-Glutamyl 5-phosphate <=> L-Glutamate 5-semialdehyde. L-Glutamate 5-semialdehyde + Orthophosphate + NADP+ <=> L-Glutamyl 5-phosphate + NADPH + H+ (R03313, EC 1.2.1.41). Catalysed by glutamate-5-semialdehyde dehydrogenase: SVEN_2367.
(3) L-Glutamate 5-semialdehyde <=> (S)-1-Pyrroline-5-carboxylate. L-Glutamate 5-semialdehyde <=> (S)-1-Pyrroline-5-carboxylate + H2O (R03314). Non-enzymatic.
(4) (S)-1-Pyrroline-5-carboxylate <=> L-Proline. Reaction R01251 (SVEN_3198), as in step 3 of module M00972.

Propanoyl-CoA metabolism, propanoyl-CoA => succinyl-CoA (module M00741, complete in this genome):
(1) Propanoyl-CoA <=> (S)-Methylmalonyl-CoA. ATP + Propanoyl-CoA + HCO3- <=> ADP + Orthophosphate + (S)-Methylmalonyl-CoA (R01859, EC 6.4.1.3). Catalysed by acetyl-CoA/propionyl-CoA/long-chain acyl-CoA carboxylase, biotin carboxylase, biotin carboxyl carrier protein: SVEN_4591, SVEN_5974; propionyl-CoA/long-chain acyl-CoA carboxylase carboxyl transferase subunit: SVEN_4598; acyl-CoA carboxylase epsilon subunit: SVEN_4597.
(2) (S)-Methylmalonyl-CoA <=> (R)-Methylmalonyl-CoA. (R)-Methylmalonyl-CoA <=> (S)-Methylmalonyl-CoA (R02765, EC 5.1.99.1). Catalysed by methylmalonyl-CoA/ethylmalonyl-CoA epimerase: Methylmalonyl-CoA epimerase (SVEN_5049).
(3) (R)-Methylmalonyl-CoA <=> Succinyl-CoA (R00833, EC 5.4.99.2). Catalysed by methylmalonyl-CoA mutase: SVEN_6577, SVEN_6578; methylmalonyl-CoA mutase, N-terminal domain: SVEN_4543.

Pyruvate oxidation, pyruvate => acetyl-CoA (module M00307, complete in this genome):
(1) Pyruvate + Thiamin diphosphate => 2-(alpha-Hydroxyethyl)thiamine diphosphate. Pyruvate + Thiamin diphosphate <=> 2-(alpha-Hydroxyethyl)thiamine diphosphate + CO2 (R00014, EC 1.2.4.1, 2.2.1.6). Catalysed by pyruvate dehydrogenase E1 component: SVEN_1845, SVEN_2185; acetolactate synthase I/II/III large subunit: SVEN_2553, SVEN_5188; acetolactate synthase I/III small subunit: SVEN_5189.
(2) 2-(alpha-Hydroxyethyl)thiamine diphosphate + Enzyme N6-(lipoyl)lysine <=> [Dihydrolipoyllysine-residue acetyltransferase] S-acetyldihydrolipoyllysine + Thiamin diphosphate (R03270, EC 1.2.4.1). Catalysed by pyruvate dehydrogenase E1 component: SVEN_1845, SVEN_2185.
(3) [Dihydrolipoyllysine-residue acetyltransferase] S-acetyldihydrolipoyllysine => Acetyl-CoA + Enzyme N6-(dihydrolipoyl)lysine. Acetyl-CoA + Enzyme N6-(dihydrolipoyl)lysine <=> CoA + [Dihydrolipoyllysine-residue acetyltransferase] S-acetyldihydrolipoyllysine (R02569, EC 2.3.1.12). Catalysed by pyruvate dehydrogenase E2 component (dihydrolipoyllysine-residue acetyltransferase): SVEN_1843.
- Alternative to steps 1-3: Pyruvate <=> Acetyl-CoA. Pyruvate + CoA + NAD+ <=> Acetyl-CoA + CO2 + NADH + H+ (R00209, EC 1.2.1.104). Catalysed by pyruvate dehydrogenase E1 component: SVEN_1845, SVEN_2185; dihydrolipoyl dehydrogenase: SVEN_1842, SVEN_3731; pyruvate dehydrogenase E2 component (dihydrolipoyllysine-residue acetyltransferase): SVEN_1843. Alternatively: 2 Reduced ferredoxin + Acetyl-CoA + CO2 + 2 H+ <=> 2 Oxidized ferredoxin + Pyruvate + CoA (R01196, EC 1.2.7.11). Catalysed by 2-oxoglutarate/2-oxoacid ferredoxin oxidoreductase subunit alpha: SVEN_4304; 2-oxoglutarate/2-oxoacid ferredoxin oxidoreductase subunit beta: SVEN_4303.
(4) Enzyme N6-(dihydrolipoyl)lysine <=> Enzyme N6-(lipoyl)lysine. Reaction R07618 (SVEN_1842, SVEN_3731), as in step 6 of module M00009.

Phosphatidylethanolamine (PE) biosynthesis, PA => PS => PE (module M00093, complete in this genome):
(1) Phosphatidate <=> CDP-diacylglycerol. CTP + Phosphatidate <=> Diphosphate + CDP-diacylglycerol (R01799, EC 2.7.7.41). Catalysed by phosphatidate cytidylyltransferase: SVEN_5307.
(2) CDP-diacylglycerol <=> Phosphatidylserine. CDP-diacylglycerol + L-Serine <=> CMP + Phosphatidylserine (R01800, EC 2.7.8.8). Catalysed by CDP-diacylglycerol---serine O-phosphatidyltransferase: SVEN_6301.
(3) Phosphatidylserine <=> Phosphatidylethanolamine. Phosphatidylserine <=> Phosphatidylethanolamine + CO2 (R02055, EC 4.1.1.65). Catalysed by phosphatidylserine decarboxylase: SVEN_6302.

GDP-Man biosynthesis, Fru-6P => GDP-Man (module M01000, complete in this genome):
(1) D-Fructose 6-phosphate <=> D-Mannose 6-phosphate. D-Mannose 6-phosphate <=> D-Fructose 6-phosphate (R00772, EC 5.3.1.8). Catalysed by mannose-6-phosphate isomerase: SVEN_2768, SVEN_6893.
(2) D-Mannose 6-phosphate <=> D-Mannose 1-phosphate (R01818, EC 5.4.2.8). Catalysed by phosphomannomutase: SVEN_2771, SVEN_4585; mannose-1-phosphate guanylyltransferase / phosphomannomutase: SVEN_0972.
(3) D-Mannose 1-phosphate <=> GDP-mannose. GTP + D-Mannose 1-phosphate <=> Diphosphate + GDP-mannose (R00885, EC 2.7.7.13). Catalysed by mannose-1-phosphate guanylyltransferase: SVEN_2781; mannose-1-phosphate guanylyltransferase / phosphomannomutase: SVEN_0972.

GABA biosynthesis, eukaryotes, putrescine => GABA (module M00135, complete in this genome):
(1) Putrescine <=> N-Acetylputrescine. Reaction R01156. No gene is listed for this step.
(2) N-Acetylputrescine <=> N4-Acetylaminobutanal. N-Acetylputrescine + H2O + Oxygen <=> N4-Acetylaminobutanal + Ammonia + Hydrogen peroxide (R04025, EC 1.4.3.4). Catalysed by monoamine oxidase: SVEN_1413.
(3) N4-Acetylaminobutanal <=> 4-Acetamidobutanoate. N4-Acetylaminobutanal + NAD+ + H2O <=> 4-Acetamidobutanoate + NADH + H+ (R05050, EC 1.2.1.3). Catalysed by aldehyde dehydrogenase (NAD+): SVEN_1322, SVEN_2038, SVEN_3272, SVEN_4580.
(4) 4-Acetamidobutanoate <=> 4-Aminobutanoate. Reaction R01987. No gene is listed for this step.

Phosphate acetyltransferase-acetate kinase pathway, acetyl-CoA => acetate (module M00579, complete in this genome):
(1) Acetyl-CoA <=> Acetyl phosphate. Acetyl-CoA + Orthophosphate <=> CoA + Acetyl phosphate (R00230, EC 2.3.1.8). Catalysed by phosphate acetyltransferase: SVEN_5077.
(2) Acetyl phosphate <=> Acetate. ATP + Acetate <=> ADP + Acetyl phosphate (R00315, EC 2.7.2.1). Catalysed by acetate kinase: SVEN_5076.

Reductive citrate cycle (Arnon-Buchanan cycle) (module M00173, partly present):
(1) Acetyl-CoA <=> Pyruvate. Reaction R01196 (SVEN_4304, SVEN_4303), as in the alternative to steps 1-3 of module M00307.
(2) Pyruvate <=> Phosphoenolpyruvate. ATP + Pyruvate + Orthophosphate <=> AMP + Phosphoenolpyruvate + Diphosphate (R00206, EC 2.7.9.1). Catalysed by pyruvate, orthophosphate dikinase: SVEN_2286.
(3) Phosphoenolpyruvate <=> Oxaloacetate. Orthophosphate + Oxaloacetate <=> H2O + Phosphoenolpyruvate + CO2 (R00345, EC 4.1.1.31). Catalysed by phosphoenolpyruvate carboxylase: SVEN_2951.
(4) Oxaloacetate <=> (S)-Malate. Reaction R00342 (SVEN_4498), as in step 10 of module M00009.
(5) (S)-Malate <=> Fumarate. Reaction R01082 (SVEN_4713, SVEN_4708), as in step 9 of module M00009.
(6) Fumarate <=> Succinate. Reaction R02164 (SVEN_4532, SVEN_4753, SVEN_6836, SVEN_4531, SVEN_4752, SVEN_6837, SVEN_4534, SVEN_6835, SVEN_4533), as in step 8 of module M00009.
(7) Succinate <=> Succinyl-CoA. Reaction R00405 (SVEN_4486, SVEN_4485), as in step 7 of module M00009.
(8) Succinyl-CoA <=> 2-Oxoglutarate. Reaction R01197 (SVEN_4304, SVEN_4303), as in the alternative to steps 4-5 of module M00009.
(9) 2-Oxoglutarate <=> Isocitrate. Reaction R00267 (SVEN_0436), as in step 3 of module M00009.
(10) Isocitrate <=> cis-Aconitate. Reaction R01900 (SVEN_5812), as in step 2 of module M00009.
(11) cis-Aconitate <=> Citrate. Reaction R01325 (SVEN_5812), as in step 2 of module M00009.
(12) Citrate <=> (3S)-Citryl-CoA. Reaction R01322. No gene is listed for this step.
(13) (3S)-Citryl-CoA <=> Oxaloacetate + Acetyl-CoA. Reaction R00354. No gene is listed for this step.

Cobalamin biosynthesis, aerobic, uroporphyrinogen III => precorrin 2 => cobyrinate a,c-diamide (module M00925, partly present):
(1) Uroporphyrinogen III <=> Precorrin 2. Reaction R03194 (SVEN_1152, SVEN_3179), as in step 6 of module M00846.
(2) Precorrin 2 <=> Precorrin 3A. S-Adenosyl-L-methionine + Precorrin 2 <=> S-Adenosyl-L-homocysteine + Precorrin 3A + H+ (R03948, EC 2.1.1.130). Catalysed by precorrin-2 C20-methyltransferase / precorrin-3B C17-methyltransferase: SVEN_3519.
(3) Precorrin 3A <=> Precorrin 3B. Precorrin 3A + Oxygen + NADH + H+ <=> Precorrin 3B + NAD+ + H2O (R05217, EC 1.14.13.83). Catalysed by precorrin-3B synthase: SVEN_3517.
(4) Precorrin 3B <=> Precorrin 4. S-Adenosyl-L-methionine + Precorrin 3B <=> S-Adenosyl-L-homocysteine + Precorrin 4 (R05180, EC 2.1.1.131). Catalysed by precorrin-2 C20-methyltransferase / precorrin-3B C17-methyltransferase: SVEN_3519.
(5) Precorrin 4 <=> Precorrin 5. S-Adenosyl-L-methionine + Precorrin 4 <=> S-Adenosyl-L-homocysteine + Precorrin 5 (R05181, EC 2.1.1.133). Catalysed by precorrin-4/cobalt-precorrin-4 C11-methyltransferase: SVEN_3527.
(6) Precorrin 5 <=> Precorrin 6X. Precorrin 6X + Acetate + S-Adenosyl-L-homocysteine <=> Precorrin 5 + S-Adenosyl-L-methionine + H2O (R05219, EC 2.1.1.152). Catalysed by precorrin-6A synthase: SVEN_5566.
(7) Precorrin 6X <=> Precorrin 6Y. Precorrin 6Y + NADP+ <=> Precorrin 6X + NADPH + H+ (R05150, EC 1.3.1.54). Catalysed by precorrin-6A/cobalt-precorrin-6A reductase: SVEN_3521.
(8) Precorrin 6Y <=> Precorrin 8X. 2 S-Adenosyl-L-methionine + Precorrin 6Y <=> 2 S-Adenosyl-L-homocysteine + Precorrin 8X + CO2 (R05149, EC 2.1.1.132). Catalysed by precorrin-6B C5,15-methyltransferase / cobalt-precorrin-6B C5,C15-methyltransferase: SVEN_1154, SVEN_3528.
(9) Precorrin 8X <=> Hydrogenobyrinate (R05177, EC 5.4.99.61). Catalysed by precorrin-8X/cobalt-precorrin-8 methylmutase: SVEN_3518.
(10) Hydrogenobyrinate <=> Hydrogenobyrinate a,c diamide. Hydrogenobyrinate + 2 L-Glutamine + 2 ATP + 2 H2O <=> Hydrogenobyrinate a,c diamide + 2 Orthophosphate + 2 L-Glutamate + 2 ADP (R05224, EC 6.3.5.9). Catalysed by cobyrinic acid a,c-diamide synthase: SVEN_1498.
(11) Hydrogenobyrinate a,c diamide <=> Cob(II)yrinate a,c diamide. Hydrogenobyrinate a,c diamide + Cobalt ion + ATP + H2O <=> Cob(II)yrinate a,c diamide + Orthophosphate + ADP + H+ (R05227, EC 6.6.1.2). Catalysed by cobaltochelatase CobN: SVEN_3516.

Tetrahydrofolate biosynthesis, GTP => THF (module M00126, partly present):
(1) GTP <=> Formamidopyrimidine nucleoside triphosphate. GTP + H2O <=> Formamidopyrimidine nucleoside triphosphate (R00428, EC 3.5.4.16). Catalysed by GTP cyclohydrolase IA: SVEN_3255, SVEN_5700.
(2) Formamidopyrimidine nucleoside triphosphate <=> 2,5-Diaminopyrimidine nucleoside triphosphate. Formamidopyrimidine nucleoside triphosphate + H2O <=> 2,5-Diaminopyrimidine nucleoside triphosphate + Formate (R05046, EC 3.5.4.16). Catalysed by GTP cyclohydrolase IA: SVEN_3255, SVEN_5700.
(3) 2,5-Diaminopyrimidine nucleoside triphosphate <=> 2,5-Diamino-6-(5'-triphosphoryl-3',4'-trihydroxy-2'-oxopentyl)-amino-4-oxopyrimidine (R05048, EC 3.5.4.16). Catalysed by GTP cyclohydrolase IA: SVEN_3255, SVEN_5700.
(4) 2,5-Diamino-6-(5'-triphosphoryl-3',4'-trihydroxy-2'-oxopentyl)-amino-4-oxopyrimidine <=> 7,8-Dihydroneopterin 3'-triphosphate. 7,8-Dihydroneopterin 3'-triphosphate + H2O <=> 2,5-Diamino-6-(5'-triphosphoryl-3',4'-trihydroxy-2'-oxopentyl)-amino-4-oxopyrimidine (R04639, EC 3.5.4.16). Catalysed by GTP cyclohydrolase IA: SVEN_3255, SVEN_5700.
(5) 7,8-Dihydroneopterin 3'-triphosphate <=> Dihydroneopterin phosphate. Reaction R04638. No gene is listed for this step.
(6) Dihydroneopterin phosphate <=> 7,8-Dihydroneopterin. Reaction R04621. No gene is listed for this step.
- Alternative to steps 5-6: 7,8-Dihydroneopterin 3'-triphosphate <=> 7,8-Dihydroneopterin. 7,8-Dihydroneopterin 3'-triphosphate + 3 H2O <=> 7,8-Dihydroneopterin + 3 Orthophosphate (R04620, EC 3.1.3.1). Catalysed by alkaline phosphatase D: SVEN_0864, SVEN_1722, SVEN_1965.
(7) 7,8-Dihydroneopterin <=> 6-(Hydroxymethyl)-7,8-dihydropterin. 7,8-Dihydroneopterin <=> Glycolaldehyde + 6-(Hydroxymethyl)-7,8-dihydropterin (R03504, EC 4.1.2.25). Catalysed by 7,8-dihydroneopterin aldolase/epimerase/oxygenase: SVEN_3252.
(8) 6-(Hydroxymethyl)-7,8-dihydropterin <=> 6-Hydroxymethyl-7,8-dihydropterin diphosphate. ATP + 6-(Hydroxymethyl)-7,8-dihydropterin <=> AMP + 6-Hydroxymethyl-7,8-dihydropterin diphosphate (R03503, EC 2.7.6.3). Catalysed by 2-amino-4-hydroxy-6-hydroxymethyldihydropteridine diphosphokinase: SVEN_3253.
(9) From the product of step 7: 6-(Hydroxymethyl)-7,8-dihydropterin <=> Dihydropteroate. 6-(Hydroxymethyl)-7,8-dihydropterin + 4-Aminobenzoate <=> Dihydropteroate + H2O (R03066, EC 2.5.1.15). Catalysed by dihydropteroate synthase: SVEN_3250, SVEN_5577.
(10) From the product of step 8: 6-Hydroxymethyl-7,8-dihydropterin diphosphate <=> Dihydropteroate. 6-Hydroxymethyl-7,8-dihydropterin diphosphate + 4-Aminobenzoate <=> Diphosphate + Dihydropteroate (R03067, EC 2.5.1.15). Catalysed by dihydropteroate synthase: SVEN_3250, SVEN_5577.
(11) Dihydropteroate <=> Dihydrofolate. ATP + Dihydropteroate + L-Glutamate <=> ADP + Orthophosphate + Dihydrofolate (R02237, EC 6.3.2.12, 6.3.2.17). Catalysed by dihydrofolate synthase / folylpolyglutamate synthase: SVEN_2392.
(12) Dihydrofolate <=> Tetrahydrofolate. Reaction R00936 or R00939. No gene is listed for this step.

Methionine biosynthesis, aspartate => homoserine => methionine (module M00017, partly present):
(1) L-Aspartate <=> 4-Phospho-L-aspartate. Reaction R00480 (SVEN_3372), as in step 1 of module M00016.
(2) 4-Phospho-L-aspartate <=> L-Aspartate 4-semialdehyde. Reaction R02291 (SVEN_2427, SVEN_3371), as in step 2 of module M00016.
(3) L-Aspartate 4-semialdehyde <=> L-Homoserine. Reaction R01773 (SVEN_5006), as in step 3 of module M00018. Alternatively: Reaction R01775 (SVEN_5006), as in step 3 of module M00018.
(4) L-Homoserine <=> O-Succinyl-L-homoserine. Reaction R01777. No gene is listed for this step.
(5) O-Succinyl-L-homoserine <=> L-Cystathionine. O-Succinyl-L-homoserine + L-Cysteine <=> L-Cystathionine + Succinate (R03260, EC 2.5.1.48). Catalysed by cystathionine gamma-synthase: SVEN_4613.
(6) From the product of step 3: L-Homoserine <=> O-Phospho-L-homoserine. Reaction R01771 (SVEN_5008), as in step 4 of module M00018.
(7) O-Phospho-L-homoserine <=> L-Cystathionine. Reaction R13363. No gene is listed for this step.
(8) L-Cystathionine <=> L-Homocysteine. L-Cystathionine + H2O <=> L-Homocysteine + Ammonia + Pyruvate (R01286, EC 4.4.1.13). Catalysed by cysteine-S-conjugate beta-lyase: SVEN_3413.
(9) L-Homocysteine <=> L-Methionine. 5-Methyltetrahydrofolate + L-Homocysteine <=> Tetrahydrofolate + L-Methionine (R00946, EC 2.1.1.13). Catalysed by 5-methyltetrahydrofolate--homocysteine methyltransferase: SVEN_1250, SVEN_4082. Alternatively: 5-Methyltetrahydropteroyltri-L-glutamate + L-Homocysteine <=> Tetrahydropteroyltri-L-glutamate + L-Methionine (R04405, EC 2.1.1.14). Catalysed by 5-methyltetrahydropteroyltriglutamate--homocysteine methyltransferase: SVEN_5580.

Heme biosynthesis, plants and bacteria, glutamate => heme (module M00121, partly present):
(1) L-Glutamate <=> L-Glutamyl-tRNA(Glu). tRNA(Glu) + L-Glutamate + ATP <=> L-Glutamyl-tRNA(Glu) + Diphosphate + AMP (R05578, EC 6.1.1.17). Catalysed by glutamyl-tRNA synthetase: SVEN_5241, SVEN_5442.
(2) L-Glutamyl-tRNA(Glu) <=> (S)-4-Amino-5-oxopentanoate. Reaction R04109 (SVEN_3181, SVEN_5453), as in step 1 of module M00926.
(3) (S)-4-Amino-5-oxopentanoate <=> 5-Aminolevulinate. Reaction R02272 (SVEN_3146, SVEN_5455, SVEN_6775, SVEN_7180), as in step 2 of module M00926.
(4) 5-Aminolevulinate <=> Porphobilinogen. Reaction R00036 (SVEN_3178, SVEN_5452), as in step 3 of module M00926.
(5) Porphobilinogen <=> Hydroxymethylbilane. Reaction R00084 (SVEN_3180), as in step 4 of module M00926.
(6) Hydroxymethylbilane <=> Uroporphyrinogen III. Reaction R03165 (SVEN_2720, SVEN_3179), as in step 5 of module M00926.
(7) Uroporphyrinogen III <=> Coproporphyrinogen III. Reaction R03197 (SVEN_5829), as in step 6 of module M00926.
(8) Coproporphyrinogen III <=> Protoporphyrinogen IX. Reaction R03220 or R06895. No gene is listed for this step.
(9) Protoporphyrinogen IX <=> Protoporphyrin. Protoporphyrinogen IX + 3 Oxygen <=> Protoporphyrin + 3 Hydrogen peroxide (R03222, EC 1.3.3.4). Catalysed by protoporphyrinogen/coproporphyrinogen III oxidase: SVEN_5832.
(10) Protoporphyrin <=> Heme. Protoporphyrin + Fe2+ <=> Heme + 2 H+ (R00310, EC 4.98.1.1). Catalysed by protoporphyrin/coproporphyrin ferrochelatase: SVEN_5533.

Lysine degradation, bacteria, L-lysine => glutarate => succinate/acetyl-CoA (module M00957, partly present):
(1) L-Lysine <=> 5-Aminopentanamide. L-Lysine + Oxygen <=> 5-Aminopentanamide + CO2 + H2O (R00449, EC 1.13.12.2). Catalysed by lysine 2-monooxygenase: SVEN_1051.
(2) 5-Aminopentanamide <=> 5-Aminopentanoate. 5-Aminopentanamide + H2O <=> 5-Aminopentanoate + Ammonia (R02273, EC 3.5.1.30). Catalysed by 5-aminopentanamidase: SVEN_1052.
(3) 5-Aminopentanoate <=> 5-Oxopentanoate. 5-Aminopentanoate + 2-Oxoglutarate <=> 5-Oxopentanoate + L-Glutamate (R02274, EC 2.6.1.48). Catalysed by 4-aminobutyrate aminotransferase / (S)-3-amino-2-methylpropionate transaminase / 5-aminovalerate transaminase: SVEN_5339.
(4) 5-Oxopentanoate <=> Glutarate. 5-Oxopentanoate + NAD+ + H2O <=> Glutarate + NADH + H+ (R02401, EC 1.2.1.20). Catalysed by succinate-semialdehyde dehydrogenase / glutarate-semialdehyde dehydrogenase: SVEN_0324, SVEN_4462, SVEN_6777.
(5) Glutarate + 2-Oxoglutarate <=> (S)-2-Hydroxyglutarate + Succinate. Reaction R12216. No gene is listed for this step.
(6) (S)-2-Hydroxyglutarate <=> 2-Oxoglutarate. (S)-2-Hydroxyglutarate + Quinone <=> 2-Oxoglutarate + Hydroquinone (R12217, EC 1.1.5.13). Catalysed by (S)-2-hydroxyglutarate dehydrogenase: SVEN_3867.
(7) From the product of step 4: Glutarate <=> Glutaryl-CoA. Reaction R13035. No gene is listed for this step.
(8) Glutaryl-CoA <=> Crotonoyl-CoA. Glutaryl-CoA + Electron-transferring flavoprotein <=> Crotonoyl-CoA + Reduced electron-transferring flavoprotein + CO2 (R02488, EC 1.3.8.6). Catalysed by glutaryl-CoA dehydrogenase: SVEN_0338.
(9) Crotonoyl-CoA <=> (S)-3-Hydroxybutanoyl-CoA. Reaction R03026 (SVEN_5115, SVEN_5576, SVEN_6413), as in step 26 of module M00087.
(10) (S)-3-Hydroxybutanoyl-CoA <=> Acetoacetyl-CoA. Reaction R01975 (SVEN_6413), as in step 27 of module M00087.
(11) Acetoacetyl-CoA <=> Acetyl-CoA. Reaction R00238 (SVEN_0276, SVEN_1664, SVEN_2046, SVEN_2833, SVEN_5050, SVEN_6412, SVEN_0891, SVEN_2008, SVEN_5825), as in step 28 of module M00087.

Riboflavin biosynthesis, plants and bacteria, GTP => riboflavin/FMN/FAD (module M00125, partly present):
(1) GTP <=> 2,5-Diamino-6-(5-phospho-D-ribosylamino)pyrimidin-4(3H)-one. GTP + 4 H2O <=> Formate + 2,5-Diamino-6-(5-phospho-D-ribosylamino)pyrimidin-4(3H)-one + 2 Orthophosphate (R00425, EC 3.5.4.25). Catalysed by 3,4-dihydroxy 2-butanone 4-phosphate synthase / GTP cyclohydrolase II: SVEN_1038.
(2) 2,5-Diamino-6-(5-phospho-D-ribosylamino)pyrimidin-4(3H)-one <=> 5-Amino-6-(5'-phosphoribosylamino)uracil. 2,5-Diamino-6-(5-phospho-D-ribosylamino)pyrimidin-4(3H)-one + H2O <=> 5-Amino-6-(5'-phosphoribosylamino)uracil + Ammonia (R03459, EC 3.5.4.26). Catalysed by diaminohydroxyphosphoribosylaminopyrimidine deaminase / 5-amino-6-(5-phosphoribosylamino)uracil reductase: SVEN_1041.
(3) 5-Amino-6-(5'-phosphoribosylamino)uracil <=> 5-Amino-6-(5'-phospho-D-ribitylamino)uracil. 5-Amino-6-(5'-phospho-D-ribitylamino)uracil + NADP+ <=> 5-Amino-6-(5'-phosphoribosylamino)uracil + NADPH + H+ (R03458, EC 1.1.1.193). Catalysed by diaminohydroxyphosphoribosylaminopyrimidine deaminase / 5-amino-6-(5-phosphoribosylamino)uracil reductase: SVEN_1041.
(4) 5-Amino-6-(5'-phospho-D-ribitylamino)uracil <=> 5-Amino-6-(1-D-ribitylamino)uracil. Reaction R07280. No gene is listed for this step.
(5) New starting compound: D-Ribulose 5-phosphate <=> L-3,4-Dihydroxybutan-2-one 4-phosphate. D-Ribulose 5-phosphate <=> L-3,4-Dihydroxybutan-2-one 4-phosphate + Formate (R07281, EC 4.1.99.12). Catalysed by 3,4-dihydroxy 2-butanone 4-phosphate synthase / GTP cyclohydrolase II: SVEN_1038.
(6) 5-Amino-6-(1-D-ribitylamino)uracil + L-3,4-Dihydroxybutan-2-one 4-phosphate <=> 6,7-Dimethyl-8-(D-ribityl)lumazine. 5-Amino-6-(1-D-ribitylamino)uracil + L-3,4-Dihydroxybutan-2-one 4-phosphate <=> 6,7-Dimethyl-8-(D-ribityl)lumazine + 2 H2O + Orthophosphate (R04457, EC 2.5.1.78). Catalysed by 6,7-dimethyl-8-ribityllumazine synthase: SVEN_1037.
(7) 6,7-Dimethyl-8-(D-ribityl)lumazine <=> Riboflavin. 2 6,7-Dimethyl-8-(D-ribityl)lumazine <=> Riboflavin + 5-Amino-6-(1-D-ribitylamino)uracil (R00066, EC 2.5.1.9). Catalysed by riboflavin synthase: SVEN_1040.
(8) Riboflavin <=> FMN. ATP + Riboflavin <=> ADP + FMN (R00549, EC 2.7.1.26). Catalysed by riboflavin kinase / FMN adenylyltransferase: SVEN_5365.
(9) FMN <=> FAD. ATP + FMN <=> Diphosphate + FAD (R00161, EC 2.7.7.2). Catalysed by riboflavin kinase / FMN adenylyltransferase: SVEN_5365.

Leucine degradation, leucine => acetoacetate + acetyl-CoA (module M00036, partly present):
(1) L-Leucine <=> 4-Methyl-2-oxopentanoate. L-Leucine + 2-Oxoglutarate <=> 4-Methyl-2-oxopentanoate + L-Glutamate (R01090, EC 2.6.1.42). Catalysed by branched-chain amino acid aminotransferase: SVEN_1146, SVEN_5206, SVEN_7033, SVEN_7040, SVEN_7045.
(2) 4-Methyl-2-oxopentanoate + Enzyme N6-(lipoyl)lysine => [Dihydrolipoyllysine-residue (2-methylpropanoyl)transferase] S-(3-methylbutanoyl)dihydrolipoyllysine. 4-Methyl-2-oxopentanoate + Thiamin diphosphate <=> 3-Methyl-1-hydroxybutyl-ThPP + CO2 (R07601, EC 1.2.4.4). Catalysed by 2-oxoisovalerate dehydrogenase E1 component subunit alpha: SVEN_3587, SVEN_3605; 2-oxoisovalerate dehydrogenase E1 component subunit beta: SVEN_3586, SVEN_3604. Then: 3-Methyl-1-hydroxybutyl-ThPP + Enzyme N6-(lipoyl)lysine <=> [Dihydrolipoyllysine-residue (2-methylpropanoyl)transferase] S-(3-methylbutanoyl)dihydrolipoyllysine + Thiamin diphosphate (R07602, EC 1.2.4.4). Catalysed by 2-oxoisovalerate dehydrogenase E1 component subunit alpha: SVEN_3587, SVEN_3605; 2-oxoisovalerate dehydrogenase E1 component subunit beta: SVEN_3586, SVEN_3604.
(3) [Dihydrolipoyllysine-residue (2-methylpropanoyl)transferase] S-(3-methylbutanoyl)dihydrolipoyllysine <=> 3-Methylbutanoyl-CoA + Enzyme N6-(dihydrolipoyl)lysine. 3-Methylbutanoyl-CoA + Enzyme N6-(dihydrolipoyl)lysine <=> CoA + [Dihydrolipoyllysine-residue (2-methylpropanoyl)transferase] S-(3-methylbutanoyl)dihydrolipoyllysine (R04097, EC 2.3.1.168). Catalysed by 2-oxoisovalerate dehydrogenase E2 component (dihydrolipoyl transacylase): SVEN_3585, SVEN_3603.
(4) Enzyme N6-(dihydrolipoyl)lysine <=> Enzyme N6-(lipoyl)lysine. Reaction R07618 (SVEN_1842, SVEN_3731), as in step 6 of module M00009.
(5) From the product of step 3: 3-Methylbutanoyl-CoA <=> 3-Methylcrotonyl-CoA. 3-Methylbutanoyl-CoA + FAD <=> 3-Methylcrotonyl-CoA + FADH2 (R04095, EC 1.3.8.7). Catalysed by acyl-CoA dehydrogenase: SVEN_0172, SVEN_0520, SVEN_1293, SVEN_6771.
(6) 3-Methylcrotonyl-CoA <=> 3-Methylglutaconyl-CoA. ATP + 3-Methylcrotonyl-CoA + HCO3- <=> ADP + Orthophosphate + 3-Methylglutaconyl-CoA (R04138, EC 6.4.1.4). Catalysed by 3-methylcrotonyl-CoA carboxylase alpha subunit: SVEN_2566; 3-methylcrotonyl-CoA carboxylase beta subunit: SVEN_2565.
(7) 3-Methylglutaconyl-CoA <=> (S)-3-Hydroxy-3-methylglutaryl-CoA. Reaction R02085. No gene is listed for this step.
(8) (S)-3-Hydroxy-3-methylglutaryl-CoA <=> Acetoacetate. (S)-3-Hydroxy-3-methylglutaryl-CoA <=> Acetyl-CoA + Acetoacetate (R01360, EC 4.1.3.4). Catalysed by hydroxymethylglutaryl-CoA lyase: SVEN_2567.

Phenylacetate degradation, phenylaxetate => acetyl-CoA/succinyl-CoA (module M00878, partly present):
(1) Phenylacetic acid <=> Phenylacetyl-CoA. ATP + Phenylacetic acid + CoA <=> AMP + Diphosphate + Phenylacetyl-CoA (R02539, EC 6.2.1.30). Catalysed by phenylacetate-CoA ligase: SVEN_0293.
(2) Phenylacetyl-CoA <=> 2-(1,2-Epoxy-1,2-dihydrophenyl)acetyl-CoA. Phenylacetyl-CoA + Oxygen + NADPH + H+ <=> 2-(1,2-Epoxy-1,2-dihydrophenyl)acetyl-CoA + H2O + NADP+ (R09838, EC 1.14.13.149). Catalysed by ring-1,2-phenylacetyl-CoA epoxidase subunit PaaA: SVEN_3613; ring-1,2-phenylacetyl-CoA epoxidase subunit PaaB: SVEN_3614; ring-1,2-phenylacetyl-CoA epoxidase subunit PaaC: SVEN_3615; ring-1,2-phenylacetyl-CoA epoxidase subunit PaaD: SVEN_3616; ring-1,2-phenylacetyl-CoA epoxidase subunit PaaE: SVEN_3617.
